One subsystem of filtered-Reactions.tbl (DriesClose/Validation-PaRMMoSaHN), a genome-scale metabolic model of an organism or community that the file does not name: 3 reactions and 3 genes.

1. L-Phenylalanine:2-oxoglutarate aminotransferase, EC 2.6.1.1, 2.6.1.57, 2.6.1.27
   2-Oxoglutarate + L-Phenylalanine <-> L-Glutamate + Phenylpyruvate  (cytosol)
   Genes: HFBJIN_09260 or HFBJIN_21080 or HFBJIN_22180

2. L-Tyrosine:2-oxoglutarate aminotransferase, EC 2.6.1.1
   2-Oxoglutarate + L-Tyrosine <-> L-Glutamate + p-hydroxyphenylpyruvate  (cytosol)
   Genes: HFBJIN_09260 or HFBJIN_21080 or HFBJIN_22180

3. L-arogenate:2-oxoglutarate aminotransferase, EC 2.6.1.78
   Oxaloacetate + Pretyrosine <-> L-Aspartate + Prephenate  (cytosol)
   Genes: HFBJIN_09260 or HFBJIN_21080 or HFBJIN_22180

Subsystem: L-phenylalanine biosynthesis III (cytosolic, plants)